Path2Models BMID000000140222: Ethylbenzene degradation
Organism: Escherichia coli str. K-12 substr. MG1655
2 reactions and 4 genes.
The model assigns no subsystems; reactions are grouped by the KEGG pathway of their KEGG reaction, so a group may be only a fragment of its pathway. Arrows are two-way because the pipeline did not curate directions.

reaction | equation | compartment | EC | gene rule | PMID
MNXR59866_i: R05506 | CoA + 3-oxo-3-phenylpropionyl-CoA ⇌ acetyl-CoA(4-) + benzoyl-CoA | intracellular | 2.3.1.-, 2.3.1.16 | fadI [b2342] or fadA [b3845] | -
MNXR16109_i: R05440 | H(+) + NADH(2-) + ethylbenzene + dioxygen ⇌ cis-1,2-dihydro-3-ethylcatechol + NAD(+) | intracellular | 1.14.12.- | hcaC [b2540] or hcaD [b2542] | -

Genes: fadI, fadA, hcaC, hcaD